blankName (saracardoso/Metabolic_Models): Sulfur metabolism
Organism: Homo sapiens
8 reactions and 7 genes.

reaction | equation | compartment | EC | gene rule | PMID
MAR03861 | 3-sulfinoalanine + AKG + H+ → 3-sulfinylpyruvic acid + glutamate | cytosol | 2.6.1.1 | GOT1 | -
MAR03851 | 3-sulfinylpyruvic acid + H2O → H+ + pyruvate + sulfite | cytosol | - | - | -
MAR03866 | 3-sulfinylpyruvic acid + H2O → H+ + pyruvate + sulfite | mitochondria | - | - | -
MAR03915 | SAM + THF → 5-methyl-THF + SAH | cytosol | 2.1.1.8 | HNMT | -
MAR04084 | H2O + PAP → AMP + Pi | cytosol | 3.1.3.7 | BPNT2 or BPNT1 | 10224133
MAR04187 | H2O + PAPS → adenylyl sulfate + Pi | cytosol | 3.1.3.7 | BPNT2 or BPNT1 | 10224133
MAR04701 | dimethylglycine + H+ + SAH → SAM + sarcosine | cytosol | 1.5.8.4 | SARDH or DMGDH | - Closed in the default model.
MAR04840 | H2O + H2S2O3 → 2 H+ + H2S + sulfate | cytosol | 1.1.1.50 | AKR1C4 | -